One subsystem of SRR9274765.asm1 (Gibbons-Lab/2021_microbiome_course_data), a genome-scale metabolic model of an organism or community that the file does not name: 3 reactions and 4 genes.
The model file names no subsystems; reactions are grouped by the subsystem or pathway that their identifiers have in BiGG, VMH, KEGG or MetaCyc, so a group may be only a fragment of its pathway.

1. Dihydrofolate reductase (NAD+), EC 1.5.1.3
   7,8-Dihydrofolate + H+ + NADH -> NAD+ + 5,6,7,8-Tetrahydrofolate  (cytosol)
   Genes: k141_176_22
   KEGG R00936; MetaNetX MNXR97402

2. Glycine cleavage complex, EC 2.1.2.10
   S Aminomethyldihydrolipoylprotein CH6NS2X + 5,6,7,8-Tetrahydrofolate -> Dihydrolipolprotein H2S2X + 5,10-Methylenetetrahydrofolate + Ammonium  (cytosol)
   Genes: k141_163_9 or (k141_163_9 and k141_182_14)
   KEGG R04125; MetaNetX MNXR100068

3. FGFT_1
   N1-(5-Phospho-D-ribosyl)glycinamide + H2O + 5,10-Methenyltetrahydrofolate -> N2-Formyl-N1-(5-phospho-D-ribosyl)glycinamide + 2 H+ + 5,6,7,8-Tetrahydrofolate  (cytosol)
   Genes: k141_143_144

Genes: k141_176_22, k141_143_144, k141_163_9, k141_182_14

Subsystem: One carbon pool by folate